One subsystem of recon2 (ImNotaGit/MTA), a genome-scale metabolic model of Homo sapiens: 1550 reactions and 270 genes (part 1 of 10).

reaction | equation | compartment | EC | gene rule | PMID
N1-Methylnicotinamide transport | H2O [cytosol] + 1-methylnicotinamide [cytosol] + ATP [cytosol] => 1-methylnicotinamide [extracellular space] + ADP [cytosol] + H+ [cytosol] + phosphate [cytosol] | several | - | - | -
24,25-Dihydroxyvitamin D2 transport from cytoplasm | 24R,25-Dihyoxyvitamin D2 [cytosol] => 24R,25-Dihyoxyvitamin D2 [extracellular space] | several | - | - | -
24,25-Dihydroxyvitamin D3 transport from cytoplasm | (24R)-24,25-dihydroxycalciol [cytosol] => (24R)-24,25-dihydroxycalciol [extracellular space] | several | - | - | -
xenobiotic transport | 2-hydroxy-4-nitrophenolate [extracellular space] <=> 2-hydroxy-4-nitrophenolate [cytosol] | several | - | - | -
2-methylcitrate transport via diffusion | 2-methylcitrate(3-) [cytosol] <=> 2-methylcitrate(3-) [extracellular space] | several | - | - | 426765
3,4-Dihydroxyphenylethyleneglycol transport (diffusion) | 3,4-Dihydroxyphenylethyleneglycol [cytosol] <=> 3,4-Dihydroxyphenylethyleneglycol [extracellular space] | several | - | - | 7473774
3,4-Dihydroxy-L-phenylalanine transport | L-dopa [extracellular space] <=> L-dopa [cytosol] | several | - | SLC16A10 | 11827462
3-amino-isobutyrate transport | (S)-3-aminoisobutyric acid [cytosol] => (S)-3-aminoisobutyric acid [extracellular space] | several | - | - | -
3MLDA extracellular transport via diffusion | 3-Methylimidazoleacetic acid [cytosol] <=> 3-Methylimidazoleacetic acid [extracellular space] | several | - | - | 11411609
xenobiotic transport | 4 hydroxy debrisoquine [extracellular space] <=> 4 hydroxy debrisoquine [cytosol] | several | - | - | -
4-methylpentanal transport | 4-methylpentanal [cytosol] <=> 4-methylpentanal [extracellular space] | several | - | - | 8428987
xenobiotic transport | 4 hydroxy tolbutamide [extracellular space] <=> 4 hydroxy tolbutamide [cytosol] | several | - | - | -
xenobiotic transport | 4-Nitrophenyl sulfate [extracellular space] <=> 4-Nitrophenyl sulfate [cytosol] | several | - | - | 9344226
xenobiotic transport | 4-nitrophenolate [extracellular space] <=> 4-nitrophenolate [cytosol] | several | - | - | 8385949, 9219629
4-Pyridoxal secretion | H2O [cytosol] + ATP [cytosol] + 4-pyridoxate [cytosol] => ADP [cytosol] + H+ [cytosol] + phosphate [cytosol] + 4-pyridoxate [extracellular space] | several | - | - | 6380540
glucuronidated compound transport | H2O [cytosol] + ATP [cytosol] + 5alpha-Dihydrotestosterone glucuronide [cytosol] => ADP [cytosol] + H+ [cytosol] + phosphate [cytosol] + 5alpha-Dihydrotestosterone glucuronide [extracellular space] | several | - | ABCC1 | -
sulfonated testosterone transport | 5alpha-Dihydrotestosterone sulfate [cytosol] <=> 5alpha-Dihydrotestosterone sulfate [extracellular space] | several | - | - | -
5 alpha dihydrotesterone transport | 17beta-hydroxy-5alpha-androstan-3-one [extracellular space] <=> 17beta-hydroxy-5alpha-androstan-3-one [cytosol] | several | - | - | 12770731
5-formyltetrahydrofolate transport via anion exchange | H2O [cytosol] + 5-formyltetrahydrofolate(2-) [extracellular space] <=> 5-formyltetrahydrofolate(2-) [cytosol] + H2O [extracellular space] | several | - | (SLC19A1) or (SLC19A1) | 11375437, 14770311
xenobiotic transport | 5 hydroxy omeprazole [extracellular space] <=> 5 hydroxy omeprazole [cytosol] | several | - | - | -
5-hydroxy-L-tryptophan secretion via secretory vesicle (ATP driven) | H2O [cytosol] + ATP [cytosol] + 5-hydroxy-L-tryptophan [cytosol] => ADP [cytosol] + H+ [cytosol] + phosphate [cytosol] + 5-hydroxy-L-tryptophan [extracellular space] | several | - | (SLC18A1) or (SLC18A2) | 12827358, 15383652
hydroxylated testosterone transport | 6 beta hydroxy testosterone [cytosol] <=> 6 beta hydroxy testosterone [extracellular space] | several | - | - | -
L-arabinitol transport via passive diffusion | L-arabinitol [cytosol] => L-arabinitol [extracellular space] | several | - | - | 15234337
acetaldehyde reversible transport | acetaldehyde [extracellular space] <=> acetaldehyde [cytosol] | several | - | - | -
acetyl-coa transport | Acetyl-CoA [cytosol] <=> Acetyl-CoA [Golgi apparatus] | several | - | SLC33A1 | 12739170
acetone transport via proton symport | H+ [extracellular space] + Acetone [extracellular space] <=> H+ [cytosol] + Acetone [cytosol] | several | - | (SLC16A1) or (SLC16A3) or (SLC16A7) | 10510291, 11101640, 12739169, 7835905, 8476015, 9425115, 9508842, 9649795, 9786900, 9824713
blood group intracellular transport | Type IIIA glycolipid [extracellular space] <=> Type IIIA glycolipid [cytosol] | several | - | - | -
blood group intracellular transport | Type IIIAb [extracellular space] <=> Type IIIAb [cytosol] | several | - | - | -
acn13acngalgbside hs transport | sialyl (1,3) sialyl (2,6) galactosylgloboside [cytosol] <=> sialyl (1,3) sialyl (2,6) galactosylgloboside [extracellular space] | several | - | - | 8206147
acn23acngalgbside transport | sialyl (2,3) sialyl (2,6) galactosylgloboside [cytosol] <=> sialyl (2,3) sialyl (2,6) galactosylgloboside [extracellular space] | several | - | - | 8206147
blood group intracellular transport | 3',8'-LD1 [extracellular space] <=> 3',8'-LD1 [cytosol] | several | - | - | -
acnacngalgbside hs transport | disialyl galactosylgloboside [cytosol] <=> disialyl galactosylgloboside [extracellular space] | several | - | - | 8206147
blood group intracellular transport | VI3NeuAc-nLc6Cer [extracellular space] <=> VI3NeuAc-nLc6Cer [cytosol] | several | - | - | -
adenine reversible transport, cytosol | Adenine [extracellular space] <=> Adenine [cytosol] | several | - | SLC29A2 | 12006583, 12838422
adenosine facilated transport in cytosol | Adenosine [extracellular space] <=> Adenosine [cytosol] | several | - | (SLC29A2) or (SLC29A1) | 10722669, 12838422
adenosine transport (Na/Adn cotransport) | Sodium [extracellular space] + Adenosine [extracellular space] => Sodium [cytosol] + Adenosine [cytosol] | several | - | (SLC28A1) or (SLC28A1) or (SLC28A3) or (SLC28A2) | 12856181
ADPribose transport | ADPribose [extracellular space] => ADPribose [cytosol] | several | - | CD38 | 8394137
Adrenaline secretion via secretory vesicle (ATP driven) | H2O [cytosol] + ATP [cytosol] + Adrenaline [cytosol] => ADP [cytosol] + H+ [cytosol] + phosphate [cytosol] + Adrenaline [extracellular space] | several | - | (SLC18A1) or (SLC18A2) | 12827358, 15383652
xenobiotic transport | aflatoxin B1 [extracellular space] <=> aflatoxin B1 [cytosol] | several | - | - | -
glucuronidated compound transport | H2O [cytosol] + ATP [cytosol] + 3alpha-hydroxy-5beta-androstan-17-one 3-glucosiduronic acid [cytosol] => ADP [cytosol] + H+ [cytosol] + phosphate [cytosol] + 3alpha-hydroxy-5beta-androstan-17-one 3-glucosiduronic acid [extracellular space] | several | - | ABCC1 | -
1-alkyl 2-acylglycerol 3-phosphocholine transport | 1-alkyl 2-lysoglycerol 3-phosphocholine [extracellular space] <=> 1-alkyl 2-lysoglycerol 3-phosphocholine [cytosol] | several | 4.1.1.21 | - | 2004782, 2253271, 8106516
aldosterone transport | aldosterone [cytosol] <=> aldosterone [extracellular space] | several | - | - | -
glucuronidated compound transport | H2O [cytosol] + ATP [cytosol] + androsterone 3-glucosiduronic acid [cytosol] => ADP [cytosol] + H+ [cytosol] + phosphate [cytosol] + androsterone 3-glucosiduronic acid [extracellular space] | several | - | ABCC1 | -
androsterone transport | androsterone [extracellular space] <=> androsterone [cytosol] | several | - | - | 12770731
xenobiotic transport | antipyrine [extracellular space] <=> antipyrine [cytosol] | several | - | - | -
xenobiotic transport | alpha-pinene oxide [extracellular space] <=> alpha-pinene oxide [cytosol] | several | - | - | -
xenobiotic transport | (+)-alpha-pinene [extracellular space] <=> (+)-alpha-pinene [cytosol] | several | - | - | -
hydroxyprogesterone transport | (20S)-20-hydroxypregn-4-en-3-one [extracellular space] <=> (20S)-20-hydroxypregn-4-en-3-one [cytosol] | several | - | - | -
Aquacob(III)alamin uptake | Aquacob(III)alamin [extracellular space] => Aquacob(III)alamin [cytosol] | several | - | - | 14633777
L-arabinoase extracellular transport | L-arabinose [extracellular space] <=> L-arabinose [cytosol] | several | - | - | 12359133, 15234337, 2167807
L-ascorbate transport via facilitated diffusion | L-ascorbate [extracellular space] <=> L-ascorbate [cytosol] | several | - | - | 15705056, 3715892
L-ascorbate transport via proton symport | Sodium [extracellular space] + L-ascorbate [extracellular space] <=> Sodium [cytosol] + L-ascorbate [cytosol] | several | - | (SLC23A2) or (SLC23A1) or (SLC23A2) or (SLC23A1) | 10471399, 10556483, 10556521, 10631088, 15705056
alpha-tocotrienol (Vit. E) transport | alpha-tocotrienol [extracellular space] => alpha-tocotrienol [cytosol] | several | - | - | -
beta-Tocopherol (Vit. E) transport | beta-tocopherol [extracellular space] => beta-tocopherol [cytosol] | several | - | - | -
benzoate transport (diffusion) | benzoate [extracellular space] <=> benzoate [cytosol] | several | - | - | -
cAMP transport (ATP-dependent) | H2O [cytosol] + ATP [cytosol] + 3',5'-cyclic AMP(1-) [cytosol] => ADP [cytosol] + H+ [cytosol] + phosphate [cytosol] + 3',5'-cyclic AMP(1-) [extracellular space] | several | - | (ABCC4) or (ABCC5) or (ABCC5) | 11447229, 12637526, 12835412, 14507663, 15631998
beta-carotene transport via diffusion | beta-carotene [extracellular space] <=> beta-carotene [cytosol] | several | - | - | 1503811
xenobiotic transport | (-)-trans-carveol [extracellular space] <=> (-)-trans-carveol [cytosol] | several | - | - | -
Calcitroic acid transport from cytosol | Calcitroic acid (D3) [cytosol] => Calcitroic acid (D3) [extracellular space] | several | - | - | -
Cys-Gly transport in via proton symport | 2 H+ [extracellular space] + L-cysteinylglycine [extracellular space] => 2 H+ [cytosol] + L-cysteinylglycine [cytosol] | several | - | SLC15A2 | 12905028
cGMP transport (ATP-dependent) | H2O [cytosol] + ATP [cytosol] + 3',5'-cyclic GMP(1-) [cytosol] => ADP [cytosol] + H+ [cytosol] + phosphate [cytosol] + 3',5'-cyclic GMP(1-) [extracellular space] | several | - | (ABCC4) or (ABCC5) or (ABCC5) | 11447229, 12637526, 12835412, 14507663, 15631998
choline, sodium cotransport | Sodium [extracellular space] + Choline [extracellular space] <=> Sodium [cytosol] + Choline [cytosol] | several | - | SLC5A7 | 11027560, 11068039, 12675135
Choline uniport | Choline [extracellular space] <=> Choline [cytosol] | several | - | (SLC22A2) or (SLC22A5) or (SLC22A2) | 12883891
citrate transport via sodium symport | 2 Sodium [extracellular space] + Citrate [extracellular space] <=> 2 Sodium [cytosol] + Citrate [cytosol] | several | - | SLC13A2 | 8946005, 8967342
Active transport | H+ [extracellular space] + Citrate [extracellular space] <=> H+ [cytosol] + Citrate [cytosol] | several | - | - | 10049700, 10574970, 11389679, 11557028, 11564694, 12824232, 12930836, 14574404, 16288981, 911815
citrate transport via sodium symport | 4 Sodium [extracellular space] + Citrate [extracellular space] <=> 4 Sodium [cytosol] + Citrate [cytosol] | several | - | SLC13A5 | 12177002, 12445824
fatty acid transport via diffusion | clupanodonic acid [extracellular space] <=> clupanodonic acid [cytosol] | several | - | - | 11788354, 12864740
CO2 transporter via diffusion | CO2 [extracellular space] <=> CO2 [cytosol] | several | - | - | -
CO transporter via diffusion | carbon monoxide [cytosol] <=> carbon monoxide [extracellular space] | several | - | - | -
xenobiotic transport | Coumarin; 2H-1-Benzopyran-2-one [extracellular space] <=> Coumarin; 2H-1-Benzopyran-2-one [cytosol] | several | - | - | -
crmp hs transport | ceramide 1-phosphate(2-) [cytosol] <=> ceramide 1-phosphate(2-) [extracellular space] | several | - | - | 15585321
cortisol transport | cortisol [extracellular space] <=> cortisol [cytosol] | several | - | - | -
corticosterone  transport | corticosterone [extracellular space] <=> corticosterone [cytosol] | several | - | - | -
cytosine transport via facilated diffusion | cytosine [extracellular space] <=> cytosine [cytosol] | several | - | SLC29A2 | 12006583, 12838422
chondroitin sulfate A transport, golgi to extracellular | chondroitin sulfate A (GalNAc4S-GlcA) proteoglycan [Golgi apparatus] => chondroitin sulfate A (GalNAc4S-GlcA) proteoglycan [extracellular space] | several | - | - | -
chondroitin sulfate B transport, golgi to extracellular | chondroitin sulfate B / dermatan sulfate (IdoA2S-GalNAc4S) proteoglycan [Golgi apparatus] => chondroitin sulfate B / dermatan sulfate (IdoA2S-GalNAc4S) proteoglycan [extracellular space] | several | - | - | -
chondroitin sulfate C transport, golgi to extracellular | chondroitin sulfate C (GalNAc6S-GlcA) proteoglycan [Golgi apparatus] => chondroitin sulfate C (GalNAc6S-GlcA) proteoglycan [extracellular space] | several | - | - | -
chondroitin sulfate D transport, golgi to extracellular | chondroitin sulfate D (GlcNAc6S-GlcA2S) proteoglycan [Golgi apparatus] => chondroitin sulfate D (GlcNAc6S-GlcA2S) proteoglycan [extracellular space] | several | - | - | -
chondroitin sulfate E transport, golgi to extracellular | chondroitin sulfate E (GalNAc4,6diS-GlcA) proteoglycan [Golgi apparatus] => chondroitin sulfate E (GalNAc4,6diS-GlcA) proteoglycan [extracellular space] | several | - | - | -
Cyanide transport via diffusion (extracellular to cytosol) | hydrogen cyanide [extracellular space] <=> hydrogen cyanide [cytosol] | several | - | - | -
cytidine facilated transport in cytosol | Cytidine [extracellular space] <=> Cytidine [cytosol] | several | - | (SLC29A2) or (SLC29A1) | 10722669, 12838422
cytidine transport in via sodium symport | Sodium [extracellular space] + Cytidine [extracellular space] => Sodium [cytosol] + Cytidine [cytosol] | several | - | (SLC28A1) or (SLC28A1) or (SLC28A3) | 12856181
D-3-amino-isobutyrate transport | D-3-Amino-isobutanoate [cytosol] => D-3-Amino-isobutanoate [extracellular space] | several | - | - | -
deoxyadenosine transport via diffusion | 2-deoxyadenosine [extracellular space] <=> 2-deoxyadenosine [cytosol] | several | - | - | 10899995
diacylglycerol transport | diglyceride [extracellular space] <=> diglyceride [cytosol] | several | 2.7.1.107 | - | -
fatty acid transport via diffusion | docosa-4,7,10,13,16-pentaenoic acid [extracellular space] <=> docosa-4,7,10,13,16-pentaenoic acid [cytosol] | several | - | - | 11788354, 12864740
deoxycytidine transport via diffusion | Deoxycytidine [extracellular space] <=> Deoxycytidine [cytosol] | several | - | - | 10899995
debrisoquine uniport | Debrisoquine c [extracellular space] <=> Debrisoquine c [cytosol] | several | - | (SLC22A2) or (SLC22A2) | 12827517, 12883891, 9187257
deoyguanosine transport via diffusion | Deoxyguanosine [extracellular space] <=> Deoxyguanosine [cytosol] | several | - | - | 10899995
dehydroascorbate transport (uniport) | dehydroascorbide(1-) [extracellular space] <=> dehydroascorbide(1-) [cytosol] | several | - | (SLC2A3) or (SLC2A1) or (SLC2A4) | 10421229, 12750891, 15705056, 2656669, 3170580, 8504756, 9230074
dheas intracellular transport | 3beta-hydroxyandrost-5-en-17-one 3-sulfate(1-) [endoplasmic reticulum] <=> 3beta-hydroxyandrost-5-en-17-one 3-sulfate(1-) [cytosol] | several | - | - | -
dehydroepiandrosterone sulfate transport via bicarbonate countertransport | Bicarbonate [cytosol] + 3beta-hydroxyandrost-5-en-17-one 3-sulfate(1-) [extracellular space] <=> Bicarbonate [extracellular space] + 3beta-hydroxyandrost-5-en-17-one 3-sulfate(1-) [cytosol] | several | - | (SLCO2B1) or (SLCO1A2) or (SLCO1B3) or (SLCO1B1) | 12507753, 9007731, 9334206
Organic anion transporter 5 Utilized transport | 3beta-hydroxyandrost-5-en-17-one 3-sulfate(1-) [extracellular space] <=> 3beta-hydroxyandrost-5-en-17-one 3-sulfate(1-) [cytosol] | several | - | - | 11023036, 12739169, 12856180, 12883891, 1554704, 18021224, 4553030, 793184, 8725559, 8781017
bicarbonate transport (Na/HCO3 1:2 cotransport) | 2 Bicarbonate [extracellular space] + Sodium [extracellular space] <=> 2 Bicarbonate [cytosol] + Sodium [cytosol] | several | - | (SLC4A5) or (SLC4A4) or (SLC4A5) or (SLC4A5) or (SLC4A5) | 14722772
bilirubin beta-diglucuronide transport via bicarbonate countertransport | Bicarbonate [cytosol] + bis(beta-glucosyluronate)bilirubin [extracellular space] <=> Bicarbonate [extracellular space] + bis(beta-glucosyluronate)bilirubin [cytosol] | several | - | SLCO1B1 | 10358072, 12507753, 9334206
bilirubin beta-diglucuronide transport MDR | H2O [cytosol] + ATP [cytosol] + bis(beta-glucosyluronate)bilirubin [cytosol] => ADP [cytosol] + H+ [cytosol] + phosphate [cytosol] + bis(beta-glucosyluronate)bilirubin [extracellular space] | several | - | ABCC1 | -
Resistance-Nodulation-Cell Division (RND) TCDB:2.A.60.1.5 | Bicarbonate [cytosol] + bis(beta-glucosyluronate)bilirubin [extracellular space] + Reduced glutathione [cytosol] <=> Bicarbonate [extracellular space] + bis(beta-glucosyluronate)bilirubin [cytosol] + Reduced glutathione [extracellular space] | several | - | SLC16A1 | 11076394, 11076396, 14579113
Organic anion transporter 5 Utilized transport | bis(beta-glucosyluronate)bilirubin [extracellular space] <=> bis(beta-glucosyluronate)bilirubin [cytosol] | several | - | - | 11023036, 12739169, 12856180, 12883891, 1554704, 18021224, 4553030, 793184, 8725559, 8781017
Resistance-Nodulation-Cell Division (RND) TCDB:2.A.60.1.14 | Bicarbonate [cytosol] + Cholate [extracellular space] + Reduced glutathione [cytosol] <=> Bicarbonate [extracellular space] + Cholate [cytosol] + Reduced glutathione [extracellular space] | several | - | SLC7A9 | 11076394, 11076396, 14579113
cholate transport via bicarbonate countertransport | Bicarbonate [cytosol] + Cholate [extracellular space] <=> Bicarbonate [extracellular space] + Cholate [cytosol] | several | - | (SLCO1A2) or (SLCO1B1) | 12507753, 9007731, 9334206
ABC bile acid transporter | H2O [cytosol] + ATP [cytosol] + Cholate [cytosol] => ADP [cytosol] + H+ [cytosol] + phosphate [cytosol] + Cholate [extracellular space] | several | - | (ABCC3) or (ABCB11) or (ABCC3) or (ABCC3) | 9738950, 9806540, 9813153
cholate transport via sodium cotransport | 2 Sodium [extracellular space] + Cholate [extracellular space] => 2 Sodium [cytosol] + Cholate [cytosol] | several | - | (SLC10A1) or (SLC10A2) | 12851823, 7592981, 8132774, 9109432
Resistance-Nodulation-Cell Division (RND) TCDB:2.A.60.1.14 | Bicarbonate [cytosol] + Cholate [extracellular space] + glutathionyl-leuc4 [cytosol] => Bicarbonate [extracellular space] + Cholate [cytosol] + glutathionyl-leuc4 [extracellular space] | several | - | SLC7A9 | 11076394, 11076396, 14579113 Closed in the default model.
Resistance-Nodulation-Cell Division (RND) TCDB:2.A.60.1.14 | Bicarbonate [extracellular space] + histamium [cytosol] + glutathionyl-leuc4 [extracellular space] => Bicarbonate [cytosol] + histamium [extracellular space] + glutathionyl-leuc4 [cytosol] | several | - | - | 14579113 Closed in the default model.
ATP-binding Cassette (ABC) TCDB:3.A.1.208.15 | H2O [cytosol] + ATP [cytosol] + glutathionyl-leuc4 [cytosol] => ADP [cytosol] + 2 H+ [cytosol] + phosphate [cytosol] + glutathionyl-leuc4 [extracellular space] | several | - | - | 16858612 Closed in the default model.
Resistance-Nodulation-Cell Division (RND) TCDB:2.A.60.1.14 | Bicarbonate [extracellular space] + Norepinephrine [cytosol] + glutathionyl-leuc4 [extracellular space] => Bicarbonate [cytosol] + Norepinephrine [extracellular space] + glutathionyl-leuc4 [cytosol] | several | - | - | 14579113 Closed in the default model.
Resistance-Nodulation-Cell Division (RND) TCDB:2.A.60.1.14 | Bicarbonate [cytosol] + glycocholate [extracellular space] + glutathionyl-leuc4 [cytosol] => Bicarbonate [extracellular space] + glycocholate [cytosol] + glutathionyl-leuc4 [extracellular space] | several | - | SLC7A9 | 11076394, 11076396, 14579113 Closed in the default model.
Resistance-Nodulation-Cell Division (RND) TCDB:2.A.60.1.14 | Bicarbonate [extracellular space] + serotonin(1+) [cytosol] + glutathionyl-leuc4 [extracellular space] => Bicarbonate [cytosol] + serotonin(1+) [extracellular space] + glutathionyl-leuc4 [cytosol] | several | - | - | 14579113 Closed in the default model.
Resistance-Nodulation-Cell Division (RND) TCDB:2.A.60.1.14 | Bicarbonate [cytosol] + chenodeoxycholate [extracellular space] + glutathionyl-leuc4 [cytosol] => Bicarbonate [extracellular space] + chenodeoxycholate [cytosol] + glutathionyl-leuc4 [extracellular space] | several | - | SLC7A9 | 11076394, 11076396, 14579113 Closed in the default model.
ATP-binding Cassette (ABC) TCDB:3.A.1.208.2 | H2O [cytosol] + ATP [cytosol] + chenodeoxycholate [cytosol] => ADP [cytosol] + H+ [cytosol] + phosphate [cytosol] + chenodeoxycholate [extracellular space] | several | - | - | 14716480, 15209530, 15297262
Glycoside-Pentoside-Hexuronide (GPH):Cation Symporter TCDB:2.A.28.1.1 | 2 Sodium [extracellular space] + chenodeoxycholate [extracellular space] => 2 Sodium [cytosol] + chenodeoxycholate [cytosol] | several | - | - | 11076396, 11819755, 17404808, 6384004
Resistance-Nodulation-Cell Division (RND) TCDB:2.A.60.1.14 | Bicarbonate [cytosol] + chenodeoxycholate [extracellular space] + S-glutathionyl-2-4-dinitrobenzene [cytosol] => Bicarbonate [extracellular space] + chenodeoxycholate [cytosol] + S-glutathionyl-2-4-dinitrobenzene [extracellular space] | several | - | SLC7A9 | 11076394, 11076396, 14579113 Closed in the default model.
Resistance-Nodulation-Cell Division (RND) TCDB:2.A.60.1.14 | Bicarbonate [extracellular space] + histamium [cytosol] + S-glutathionyl-2-4-dinitrobenzene [extracellular space] => Bicarbonate [cytosol] + histamium [extracellular space] + S-glutathionyl-2-4-dinitrobenzene [cytosol] | several | - | - | 14579113 Closed in the default model.
ATP-binding Cassette (ABC) TCDB:3.A.1.208.15 | H2O [cytosol] + ATP [cytosol] + S-glutathionyl-2-4-dinitrobenzene [cytosol] => ADP [cytosol] + 2 H+ [cytosol] + phosphate [cytosol] + S-glutathionyl-2-4-dinitrobenzene [extracellular space] | several | - | - | 16858612 Closed in the default model.
Resistance-Nodulation-Cell Division (RND) TCDB:2.A.60.1.14 | Bicarbonate [extracellular space] + Norepinephrine [cytosol] + S-glutathionyl-2-4-dinitrobenzene [extracellular space] => Bicarbonate [cytosol] + Norepinephrine [extracellular space] + S-glutathionyl-2-4-dinitrobenzene [cytosol] | several | - | - | 14579113 Closed in the default model.
Resistance-Nodulation-Cell Division (RND) TCDB:2.A.60.1.14 | Bicarbonate [cytosol] + Cholate [extracellular space] + S-glutathionyl-2-4-dinitrobenzene [cytosol] => Bicarbonate [extracellular space] + Cholate [cytosol] + S-glutathionyl-2-4-dinitrobenzene [extracellular space] | several | - | SLC7A9 | 11076394, 11076396, 14579113 Closed in the default model.
Resistance-Nodulation-Cell Division (RND) TCDB:2.A.60.1.14 | Bicarbonate [extracellular space] + serotonin(1+) [cytosol] + S-glutathionyl-2-4-dinitrobenzene [extracellular space] => Bicarbonate [cytosol] + serotonin(1+) [extracellular space] + S-glutathionyl-2-4-dinitrobenzene [cytosol] | several | - | - | 14579113 Closed in the default model.
Resistance-Nodulation-Cell Division (RND) TCDB:2.A.60.1.14 | Bicarbonate [cytosol] + glycocholate [extracellular space] + S-glutathionyl-2-4-dinitrobenzene [cytosol] => Bicarbonate [extracellular space] + glycocholate [cytosol] + S-glutathionyl-2-4-dinitrobenzene [extracellular space] | several | - | SLC7A9 | 11076394, 11076396, 14579113 Closed in the default model.
Resistance-Nodulation-Cell Division (RND) TCDB:2.A.60.1.14 | Bicarbonate [extracellular space] + acetylcholine [cytosol] + S-glutathionyl-2-4-dinitrobenzene [extracellular space] => Bicarbonate [cytosol] + acetylcholine [extracellular space] + S-glutathionyl-2-4-dinitrobenzene [cytosol] | several | - | - | 14579113 Closed in the default model.
Resistance-Nodulation-Cell Division (RND) TCDB:2.A.60.1.14 | Bicarbonate [cytosol] + taurocholate [extracellular space] + S-glutathionyl-2-4-dinitrobenzene [cytosol] => Bicarbonate [extracellular space] + taurocholate [cytosol] + S-glutathionyl-2-4-dinitrobenzene [extracellular space] | several | - | SLC7A9 | 11076394, 11076396, 14579113 Closed in the default model.
Resistance-Nodulation-Cell Division (RND) TCDB:2.A.60.1.14 | Bicarbonate [extracellular space] + dopaminium(1+) [cytosol] + S-glutathionyl-2-4-dinitrobenzene [extracellular space] => Bicarbonate [cytosol] + dopaminium(1+) [extracellular space] + S-glutathionyl-2-4-dinitrobenzene [cytosol] | several | - | - | 14579113 Closed in the default model.
Resistance-Nodulation-Cell Division (RND) TCDB:2.A.60.1.14 | Bicarbonate [cytosol] + taurochenodeoxycholate [extracellular space] + S-glutathionyl-2-4-dinitrobenzene [cytosol] => Bicarbonate [extracellular space] + taurochenodeoxycholate [cytosol] + S-glutathionyl-2-4-dinitrobenzene [extracellular space] | several | - | SLC13A3 | 11076394, 11076396, 14579113 Closed in the default model.
bilirubin monoglucuronide transport via bicarbonate countertransport | Bicarbonate [cytosol] + mono(glucosyluronic acid)bilirubin(2-) [extracellular space] <=> Bicarbonate [extracellular space] + mono(glucosyluronic acid)bilirubin(2-) [cytosol] | several | - | (SLCO1B1) or (SLCO1B3) | 10358072, 12507753, 9334206
bilirubin monoglucuronide transport MDR | H2O [cytosol] + ATP [cytosol] + mono(glucosyluronic acid)bilirubin(2-) [cytosol] => ADP [cytosol] + H+ [cytosol] + phosphate [cytosol] + mono(glucosyluronic acid)bilirubin(2-) [extracellular space] | several | - | ABCC1 | -
Resistance-Nodulation-Cell Division (RND) TCDB:2.A.60.1.5 | Bicarbonate [cytosol] + mono(glucosyluronic acid)bilirubin(2-) [extracellular space] + Reduced glutathione [cytosol] <=> Bicarbonate [extracellular space] + mono(glucosyluronic acid)bilirubin(2-) [cytosol] + Reduced glutathione [extracellular space] | several | - | SLC16A1 | 11076394, 11076396, 14579113
Organic anion transporter 5 Utilized transport | mono(glucosyluronic acid)bilirubin(2-) [extracellular space] <=> mono(glucosyluronic acid)bilirubin(2-) [cytosol] | several | - | - | 11023036, 12739169, 12856180, 12883891, 1554704, 18021224, 4553030, 793184, 8725559, 8781017
Resistance-Nodulation-Cell Division (RND) TCDB:2.A.60.1.14 | Bicarbonate [cytosol] + Reduced glutathione [cytosol] + glycocholate [extracellular space] <=> Bicarbonate [extracellular space] + Reduced glutathione [extracellular space] + glycocholate [cytosol] | several | - | SLC7A9 | 11076394, 11076396, 14579113
glycocholate transport via bicarbonate countertransport | Bicarbonate [cytosol] + glycocholate [extracellular space] <=> Bicarbonate [extracellular space] + glycocholate [cytosol] | several | - | (SLCO1A2) or (SLCO1B3) or (SLCO1B1) | 12507753, 9007731, 9334206
ABC bile acid transporter | H2O [cytosol] + ATP [cytosol] + glycocholate [cytosol] => ADP [cytosol] + H+ [cytosol] + phosphate [cytosol] + glycocholate [extracellular space] | several | - | (ABCC3) or (ABCB11) or (ABCC3) or (ABCC3) | 9738950, 9806540, 9813153
glycocholate transport via sodium cotransport | 2 Sodium [extracellular space] + glycocholate [extracellular space] => 2 Sodium [cytosol] + glycocholate [cytosol] | several | - | (SLC10A1) or (SLC10A2) | 12851823, 7592981, 8132774, 9109432
bile acid intracellular transport | glycocholate [extracellular space] <=> glycocholate [cytosol] | several | - | - | -
Na(+)/bile acid cotransporter Active transport | glycocholate [extracellular space] + Lepidimoide [extracellular space] => glycocholate [cytosol] + Lepidimoide [cytosol] | several | - | - | 15975683 Closed in the default model.
Glycoside-Pentoside-Hexuronide (GPH):Cation Symporter TCDB:2.A.28.1.1 | Sodium [extracellular space] + glycocholate [extracellular space] => Sodium [cytosol] + glycocholate [cytosol] | several | - | - | 15297262
Resistance-Nodulation-Cell Division (RND) TCDB:2.A.60.1.14 | Bicarbonate [cytosol] + glycocholate [extracellular space] + S-glutathionyl-ethacrynic-acid [cytosol] => Bicarbonate [extracellular space] + glycocholate [cytosol] + S-glutathionyl-ethacrynic-acid [extracellular space] | several | - | SLC7A9 | 11076394, 11076396, 14579113 Closed in the default model.
Resistance-Nodulation-Cell Division (RND) TCDB:2.A.60.1.14 | Bicarbonate [extracellular space] + histamium [cytosol] + S-glutathionyl-ethacrynic-acid [extracellular space] => Bicarbonate [cytosol] + histamium [extracellular space] + S-glutathionyl-ethacrynic-acid [cytosol] | several | - | - | 14579113 Closed in the default model.
ATP-binding Cassette (ABC) TCDB:3.A.1.208.15 | H2O [cytosol] + ATP [cytosol] + S-glutathionyl-ethacrynic-acid [cytosol] => ADP [cytosol] + 2 H+ [cytosol] + phosphate [cytosol] + S-glutathionyl-ethacrynic-acid [extracellular space] | several | - | - | 16858612 Closed in the default model.
Resistance-Nodulation-Cell Division (RND) TCDB:2.A.60.1.14 | Bicarbonate [extracellular space] + Norepinephrine [cytosol] + S-glutathionyl-ethacrynic-acid [extracellular space] => Bicarbonate [cytosol] + Norepinephrine [extracellular space] + S-glutathionyl-ethacrynic-acid [cytosol] | several | - | - | 14579113 Closed in the default model.
Resistance-Nodulation-Cell Division (RND) TCDB:2.A.60.1.14 | Bicarbonate [cytosol] + Cholate [extracellular space] + S-glutathionyl-ethacrynic-acid [cytosol] => Bicarbonate [extracellular space] + Cholate [cytosol] + S-glutathionyl-ethacrynic-acid [extracellular space] | several | - | SLC7A9 | 11076394, 11076396, 14579113 Closed in the default model.
Resistance-Nodulation-Cell Division (RND) TCDB:2.A.60.1.14 | Bicarbonate [extracellular space] + serotonin(1+) [cytosol] + S-glutathionyl-ethacrynic-acid [extracellular space] => Bicarbonate [cytosol] + serotonin(1+) [extracellular space] + S-glutathionyl-ethacrynic-acid [cytosol] | several | - | - | 14579113 Closed in the default model.
Resistance-Nodulation-Cell Division (RND) TCDB:2.A.60.1.14 | Bicarbonate [cytosol] + chenodeoxycholate [extracellular space] + S-glutathionyl-ethacrynic-acid [cytosol] => Bicarbonate [extracellular space] + chenodeoxycholate [cytosol] + S-glutathionyl-ethacrynic-acid [extracellular space] | several | - | SLC7A9 | 11076394, 11076396, 14579113 Closed in the default model.
Resistance-Nodulation-Cell Division (RND) TCDB:2.A.60.1.14 | Bicarbonate [extracellular space] + acetylcholine [cytosol] + S-glutathionyl-ethacrynic-acid [extracellular space] => Bicarbonate [cytosol] + acetylcholine [extracellular space] + S-glutathionyl-ethacrynic-acid [cytosol] | several | - | - | 14579113 Closed in the default model.
Resistance-Nodulation-Cell Division (RND) TCDB:2.A.60.1.14 | Bicarbonate [cytosol] + taurocholate [extracellular space] + S-glutathionyl-ethacrynic-acid [cytosol] => Bicarbonate [extracellular space] + taurocholate [cytosol] + S-glutathionyl-ethacrynic-acid [extracellular space] | several | - | SLC7A9 | 11076394, 11076396, 14579113 Closed in the default model.
Resistance-Nodulation-Cell Division (RND) TCDB:2.A.60.1.14 | Bicarbonate [extracellular space] + dopaminium(1+) [cytosol] + S-glutathionyl-ethacrynic-acid [extracellular space] => Bicarbonate [cytosol] + dopaminium(1+) [extracellular space] + S-glutathionyl-ethacrynic-acid [cytosol] | several | - | - | 14579113 Closed in the default model.
Resistance-Nodulation-Cell Division (RND) TCDB:2.A.60.1.14 | Bicarbonate [cytosol] + taurochenodeoxycholate [extracellular space] + S-glutathionyl-ethacrynic-acid [cytosol] => Bicarbonate [extracellular space] + taurochenodeoxycholate [cytosol] + S-glutathionyl-ethacrynic-acid [extracellular space] | several | - | - | 11076394, 11076396, 14579113 Closed in the default model.
bilirubin transport via bicarbonate countertransport | Bicarbonate [cytosol] + bilirubin(2-) [extracellular space] <=> Bicarbonate [extracellular space] + bilirubin(2-) [cytosol] | several | - | SLCO1B1 | 10358072, 12507753, 9334206
Resistance-Nodulation-Cell Division (RND) TCDB:2.A.60.1.14 | Bicarbonate [cytosol] + bilirubin(2-) [extracellular space] + Reduced glutathione [cytosol] <=> Bicarbonate [extracellular space] + bilirubin(2-) [cytosol] + Reduced glutathione [extracellular space] | several | - | SLC16A1 | 11076394, 11076396, 14579113
Resistance-Nodulation-Cell Division (RND) TCDB:2.A.60.1.14 | Bicarbonate [cytosol] + Reduced glutathione [cytosol] + taurocholate [extracellular space] <=> Bicarbonate [extracellular space] + Reduced glutathione [extracellular space] + taurocholate [cytosol] | several | - | SLC7A9 | 11076394, 11076396, 14579113
Resistance-Nodulation-Cell Division (RND) TCDB:2.A.60.1.14 | Bicarbonate [cytosol] + Reduced glutathione [cytosol] + taurochenodeoxycholate [extracellular space] <=> Bicarbonate [extracellular space] + Reduced glutathione [extracellular space] + taurochenodeoxycholate [cytosol] | several | - | SLC7A9 | 11076394, 11076396, 14579113
Resistance-Nodulation-Cell Division (RND) TCDB:2.A.60.1.14 | Bicarbonate [cytosol] + Reduced glutathione [cytosol] + lithocholate [extracellular space] <=> Bicarbonate [extracellular space] + Reduced glutathione [extracellular space] + lithocholate [cytosol] | several | - | SLC7A9 | 11076394, 11076396, 14579113
Resistance-Nodulation-Cell Division (RND) TCDB:2.A.60.1.14 | Bicarbonate [cytosol] + Reduced glutathione [cytosol] + taurolithocholate [extracellular space] <=> Bicarbonate [extracellular space] + Reduced glutathione [extracellular space] + taurolithocholate [cytosol] | several | - | SLC7A9 | 11076394, 11076396, 14579113
Resistance-Nodulation-Cell Division (RND) TCDB:2.A.60.1.14 | Bicarbonate [cytosol] + Reduced glutathione [cytosol] + glycolithocholate [extracellular space] <=> Bicarbonate [extracellular space] + Reduced glutathione [extracellular space] + glycolithocholate [cytosol] | several | - | SLC7A9 | 11076394, 11076396, 14579113
Resistance-Nodulation-Cell Division (RND) TCDB:2.A.60.1.14 | Bicarbonate [cytosol] + Reduced glutathione [cytosol] + sulfoglycolithocholate(2-) [extracellular space] <=> Bicarbonate [extracellular space] + Reduced glutathione [extracellular space] + sulfoglycolithocholate(2-) [cytosol] | several | - | SLC7A9 | 11076394, 11076396, 14579113
Resistance-Nodulation-Cell Division (RND) TCDB:2.A.60.1.14 | Bicarbonate [cytosol] + Reduced glutathione [cytosol] + 2-[(4R)-4-[(1S,2S,5R,7R,10R,11S,14R,15R)-2,15-dimethyl-5-(sulfonatooxy)tetracyclo[8.7.0.0^{2,7}.0^{11,15}]heptadecan-14-yl]pentanamido]ethane-1-sulfonate [extracellular space] <=> Bicarbonate [extracellular space] + Reduced glutathione [extracellular space] + 2-[(4R)-4-[(1S,2S,5R,7R,10R,11S,14R,15R)-2,15-dimethyl-5-(sulfonatooxy)tetracyclo[8.7.0.0^{2,7}.0^{11,15}]heptadecan-14-yl]pentanamido]ethane-1-sulfonate [cytosol] | several | - | SLC7A9 | 11076394, 11076396, 14579113
Resistance-Nodulation-Cell Division (RND) TCDB:2.A.60.1.14 | Bicarbonate [cytosol] + Reduced glutathione [cytosol] + L-thyroxine [extracellular space] <=> Bicarbonate [extracellular space] + Reduced glutathione [extracellular space] + L-thyroxine [cytosol] | several | - | SLC16A1 | 11076394, 11076396, 14579113
Resistance-Nodulation-Cell Division (RND) TCDB:2.A.60.1.14 | Bicarbonate [cytosol] + Reduced glutathione [cytosol] + 3,3',5-triiodo-L-thyronine [extracellular space] <=> Bicarbonate [extracellular space] + Reduced glutathione [extracellular space] + 3,3',5-triiodo-L-thyronine [cytosol] | several | - | SLC16A1 | 11076394, 11076396, 14579113
Resistance-Nodulation-Cell Division (RND) TCDB:2.A.60.1.14 | Bicarbonate [cytosol] + Reduced glutathione [cytosol] + reverse-triiodthyronine [extracellular space] <=> Bicarbonate [extracellular space] + Reduced glutathione [extracellular space] + reverse-triiodthyronine [cytosol] | several | - | SLC16A1 | 11076394, 11076396, 14579113
Organic anion transporter 5 Utilized transport | reverse-triiodthyronine [extracellular space] <=> reverse-triiodthyronine [cytosol] | several | - | - | 11023036, 12739169, 12856180, 12883891, 1554704, 18021224, 4553030, 793184, 8725559, 8781017
Resistance-Nodulation-Cell Division (RND) TCDB:2.A.60.1.14 | Bicarbonate [cytosol] + Reduced glutathione [cytosol] + prostaglandin E2(1-) [extracellular space] <=> Bicarbonate [extracellular space] + prostaglandin E2(1-) [cytosol] + Reduced glutathione [extracellular space] | several | - | SLC16A1 | 11076394, 11076396, 14579113

Subsystem: Transport, extracellular